One subsystem of 644 (emmaatlls/git_repository_emma), a genome-scale metabolic model of an organism or community that the file does not name: 7 reactions and 7 genes.
The model file names no subsystems; reactions are grouped by the subsystem or pathway that their identifiers have in BiGG, VMH, KEGG or MetaCyc, so a group may be only a fragment of its pathway.

- Adenosine 5'-phosphosulfate + Reduced thioredoxin -> AMP + 2 H+ + Sulfite + Oxidized thioredoxin in the cytosol. Adenosine 5'-phosphosulfate reductase; (EC 1.8.4.10), encoded by JMCDPC_00029 or JMCDPC_01056 or JMCDPC_02404.
- Adenosine 5'-phosphosulfate + Glutaredoxin (reduced) -> AMP + Glutaredoxin (oxidized) + 2 H+ + Sulfite in the cytosol. Adenosine 5  phosphosulfate reductase, encoded by JMCDPC_04226.
- Reduced FMN + O2 + Pentanesulfonate -> FMN C17H19N4O9P + H2O + H+ + Pentanal + Sulfite in the cytosol. FMNH2 dependent monooxygenase  pentanesulfonate, encoded by JMCDPC_02520.
- Dimethyl sulfone + 2 Reduced FMN + 2 O2 -> Formaldehyde + 2 FMN C17H19N4O9P + 2 H2O + 5 H+ + Methanesulfonate in the cytosol. FMNH2 dependent dimethylsulfone monooxygenase, encoded by JMCDPC_02529.
- Reduced FMN + O2 + Taurine -> Aminoacetaldehyde + FMN C17H19N4O9P + H2O + H+ + Sulfite in the cytosol. FMNH2 dependent monooxygenase, encoded by JMCDPC_02520.
- Aminoacetaldehyde + H2O + NAD+ <-> Glycine + 2 H+ + NADH in the cytosol. Aminoacetaldehyde oxidation, encoded by JMCDPC_01442.
- 2 H+ + Adenosine 3',5'-bisphosphate + Sulfate <-> H2O + 3'-Phosphoadenylyl sulfate in the cytosol. PAPSSH (EC 3.6.2.2), no gene assigned.

Subsystem: Sulfur metabolism